Cysteine Metabolism in Pyramidobacter piscolens W5455
Subsystem of EMBL GEMs Pyramidobacter piscolens W5455, a genome-scale metabolic model of Pyramidobacter piscolens W5455. It holds 8 reactions and 4 genes.
The model file names no subsystems; reactions are grouped by the subsystem or pathway that their identifiers have in BiGG, VMH, KEGG or MetaCyc, so a group may be only a fragment of its pathway.

1. Alanyl aminopeptidase (cys-gly) (AMPTASECG), EC 3.4.13.18
   Cys-Gly + H2O -> L-Cysteine + Glycine  (cytosol)

2. Cysteine synthase  Thiosulfate (AHSERL4), EC 2.5.1.47, 2.5.1.49, 4.2.99.8
   O-Acetyl-L-serine + Reduced thioredoxin + Thiosulfate <-> Acetate + L-Cysteine + H+ + Sulfite + Oxidized thioredoxin  (cytosol)
   Genes: WP_009165970.1

3. Cysteine Desulfhydrase (CYSDS), EC 4.4.1.8
   L-Cysteine + H2O -> Hydrogen sulfide + Ammonium + Pyruvate  (cytosol)
   Genes: WP_009165193.1 or WP_009165601.1

4. Cysteine synthase (CYSS_2), EC 2.5.1.47, 2.5.1.65
   O-Acetyl-L-serine + Hydrogen sulfide -> Acetate + L-Cysteine  (cytosol)
   Genes: WP_009165970.1

5. Cysteine transaminase (CYSTA), EC 2.6.1.3
   2-Oxoglutarate + L-Cysteine <-> L-Glutamate + Mercaptopyruvate  (cytosol)

6. Sulfate adenyltransferase (SADT2), EC 2.7.7.4
   ATP + GTP + H2O + Sulfate -> Adenosine 5'-phosphosulfate + GDP + Phosphate + Diphosphate  (cytosol)
   Genes: tuf [WP_009165642_1]

7. Serine O-acetyltransferase (SERAT), EC 2.3.1.30
   Acetyl-CoA + L-Serine <-> O-Acetyl-L-serine + CoA  (cytosol)

8. O-acetyl-L-serine sulfhydrylase (SLCYSS), EC 2.5.1.47
   O-Acetyl-L-serine + Thiosulfate -> Acetate + S-Sulfo-L-cysteine  (cytosol)
   Genes: WP_009165970.1

Genes: WP_009165970.1, WP_009165193.1, WP_009165601.1, tuf